AGORA2 Acinetobacter calcoaceticus subsp anitratus XM1570: genome-scale metabolic model of Acinetobacter calcoaceticus subsp anitratus XM1570 (version 2.01)
AGORA2 reconstructs the metabolism of human-associated microbes: drafts from KBase/ModelSEED refined with the DEMETER pipeline (Heinken et al. 2023, PMID 36658342).

The model has 1996 reactions, 1944 metabolites and 1307 genes. Metabolites by compartment: cytosol 1654, extracellular space 145, periplasm 145.

Subsystems (reactions, genes):
- Transport, periplasmatic: 316, 0
- Glycerophospholipid metabolism: 192, 71
- Exchange/demand reaction: 160, 111
- Fatty acid synthesis: 136, 51
- Nucleotide interconversion: 66, 50
- Xenobiotics metabolism: 57, 62
- Arginine and proline metabolism: 40, 73
- Valine, leucine, and isoleucine metabolism: 39, 73
- Cell wall biosynthesis: 37, 33
- Folate metabolism: 30, 35
- Lipopolysaccharide biosynthesis: 30, 21
- Glycolysis/gluconeogenesis: 29, 54
- Methionine and cysteine metabolism: 26, 44
- Flavonoid, isoflavonoid, and polyphenol metabolism: 26, 29
- Phenylalanine metabolism: 26, 40
- Glycine, serine, alanine, and threonine metabolism: 24, 46
- NAD metabolism: 23, 30
- Reactions with no subsystem: 23, 14
- Pyruvate metabolism: 22, 51
- Citric acid cycle: 22, 30
- Ubiquinone and other terpenoid-quinone biosynthesis: 21, 10
- Fatty acid oxidation: 20, 36
- Pentose phosphate pathway: 20, 25
- Tryptophan metabolism: 19, 44
- Histidine metabolism: 19, 33
- Benzoate degradation: 18, 28
- Peptide metabolism: 18, 8
- Lysine metabolism: 17, 26
- Purine catabolism: 17, 28
- Aminosugar metabolism: 17, 18
- Terpenoid backbone biosynthesis: 17, 17
- Miscellaneous: 16, 46
- Tyrosine metabolism: 15, 39
- Biotin metabolism: 15, 8
- Butanoate metabolism: 15, 32
- Vitamin B6 metabolism: 15, 17
- Glyoxylate and dicarboxylate metabolism: 15, 30
- Propanoate metabolism: 14, 30
- Thiamine metabolism: 14, 17
- Pyrimidine catabolism: 13, 15
- Glutathione metabolism: 13, 23
- Glutamate metabolism: 13, 19
- Vitamin B12 metabolism: 13, 7
- Vitamin B2 metabolism: 13, 22
- CoA synthesis: 12, 10
- Sulfur metabolism: 12, 22
- Purine synthesis: 12, 14
- Alanine and aspartate metabolism: 12, 25
- Beta-alanine metabolism: 11, 23
- Fructose and mannose metabolism: 11, 20
- Pentose and glucuronate interconversions: 10, 17
- Urea cycle: 10, 19
- Pyrimidine synthesis: 9, 18
- Heme synthesis: 9, 8
- Nitrogen metabolism: 8, 7
- Inositol phosphate metabolism: 8, 15
- Drug metabolism: 7, 1
- Vitamin A metabolism: 7, 16
- Aminobenzoate degradation: 6, 13
- Ascorbate and aldarate metabolism: 6, 9
- Others: 6, 15
- Fluorobenzoate degradation: 5, 4
- Nucleotide sugar metabolism: 5, 11
- N-glycan degradation: 5, 5
- Cholesterol metabolism: 5, 6
- Methane metabolism: 5, 6
- Naphthalene degradation: 5, 4
- Unassigned: 5, 6
- Toluene degradation: 4, 11
- Steroid metabolism: 4, 12
- Atrazine degradation: 4, 5
- Phenylpropanoid biosynthesis: 4, 2
- Galactose metabolism: 4, 6
- O-glycan degradation: 4, 1
- Starch and sucrose metabolism: 4, 6
- Tetrahydrobiopterin metabolism: 3, 3
- Nucleotide salvage pathway: 3, 3
- Sphingolipid metabolism: 3, 1
- Fatty acid biosynthesis: 3, 9
- Porphyrin and chlorophyll metabolism: 3, 1
- ROS detoxification: 3, 10
- Polycyclic aromatic hydrocarbon degradation: 2, 1
- Zeatin biosynthesis: 2, 2
- Xylene degradation: 2, 2
- Cyanoamino acid metabolism: 2, 7
- Carbon fixation pathways in prokaryotes: 2, 18
- Bile acid metabolism: 2, 10
- Vitamin C metabolism: 2, 1
- Squalene and cholesterol synthesis: 2, 3
- Diterpenoid biosynthesis: 2, 1
- tRNA Charging: 2, 3
- Geraniol degradation: 2, 11
- Histone phosphorylation: 2, 6
- Limonene and pinene degradation: 2, 2
- Bile acid synthesis: 2, 13
- Selenoamino acid metabolism: 2, 6
- Taurine and hypotaurine metabolism: 2, 4
- Plant polysaccharide degradation: 1, 1
- Phosphonate and phosphinate metabolism: 1, 1
- C5-branched dibasic acid metabolism: 1, 2
- Caffeine metabolism: 1, 1
- Diphthamide synthesis: 1, 1
- Arachidonic acid metabolism: 1, 4
- Biosynthesis of siderophore group nonribosomal peptides: 1, 4
- Transport, extracellular: 1, 1
- Chloroalkane and chloroalkene degradation: 1, 1
- Alkaloid synthesis: 1, 1
- Primary amine metabolism: 1, 1
- D-Arginine and D-ornithine metabolism: 1, 2
- Aminophosphonate metabolism: 1, 2
- CoA catabolism: 1, 2
- Oxidative phosphorylation: 1, 2
- Isoquinoline alkaloid biosynthesis: 1, 4